One subsystem of AGORA2 Bacillus cereus VD131, a genome-scale metabolic model of Bacillus cereus VD131, version 2.01: 4 reactions and 10 genes.

reaction | equation | compartment | EC | gene rule | PMID
Retinol Dehydrogenase (All-Trans) | NAD+ + All-trans-Retinol <-> H+ + NADH + All-trans-Retinal | cytosol | 1.1.1.1, 1.1.1.105 | WP_000645249.1 or WP_016108523.1 or IIS_RS27690 or IIS_RS16905 or IIS_RS18845 or WP_001215023.1 or WP_016107863.1 | -
Retinol Isomerase (11-Cis) | All-trans-Retinol <-> 11-cis-retinol | cytosol | 5.2.1.7 | WP_001231042.1 | -
Long-Chain-Alcohol O-Fatty-Acyltransferase | Palmitoyl-CoA (n-C16:0CoA) + 11-cis-retinol <-> 11-Cis-Retinyl-Palmitate + CoA | cytosol | 2.3.1.75, 2.3.1.76, 2.3.1.135 | IIS_RS04600 or WP_000067215.1 | -
Acyl-CoA:retinol O-acyltransferase | Acyl coenzyme A + All-trans-Retinol <-> Retinyl Ester + CoA + H+ | cytosol | - | WP_000067215.1 or IIS_RS04600 | -

Subsystem: Vitamin A metabolism